55565.0 (lanl/friendlyNets): Exchange and demand reactions
Organism: Actinomyces graevenitzii
98 reactions.

Boundary reactions, extracellular space, both ways: H+; L-methionine R-oxide; Pb; L-alanylglycine; ala-L-Thr-L; PPi; ala-L-glu-L; Salicin; Cd2+; GLUM; D-Fructose; L-Glutamate; Na+; Cu2+; D-Mannitol; Cys-Gly; Ni2+; Maltose; Gly-Met; Phosphate; L-Methionine; Zn2+; fe3; ala-L-asp-L; Sucrose; Dulcose; Gly-Phe; D-Methionine; L-Aspartate; N-Acetyl-D-glucosamine; L-Alanine; Gly-Cys; Ursin; Gly-Gln; L-Asparagine; Allantoin; Citrate; Sorbitol; D-Alanine; Cytosine; D-Mannose; Thiamin; Fe2+; L-Lactate; L-Lysine; K+; Gly-Tyr; Mn2+; L-Methionine S-oxide; Hg2+; Ala-Leu; gly-asp-L; D-Glucose; Fe(III)dicitrate; TRHL; gly-pro-L; Gly-Leu; BIOT; gly-glu-L; Ala-Gln; Uracil; met-L-ala-L; gly-asn-L; Thymine; Ala-His; L-Inositol; Ala-Ala; Cl-; H2O; Mg; O2; CO2; Enterobactin; Fe-enterochlin.
Boundary reactions, cytosol, leaves the system: Biomass; glycogen(n-1); S-Adenosyl-4-methylthio-2-oxobutanoate.
Boundary reactions, extracellular space, enters the system: NADP; Folate; Riboflavin; Nicotinamide ribonucleotide; dATP; L-Tryptophan; AMP; Adenosine; GSH; meso-2,6-Diaminopimelate; Co2+; Ca2+; Putrescine; CoA; GTP; 8-Amino-7-oxononanoate; Heme; L-Arginine; 4-Hydroxybenzoate; 1,2-Diacyl-sn-glycerol dioctadecanoyl.
Boundary reactions, extracellular space, leaves the system: 7-8-Diaminononanoate.